cyclopropane fatty acid (CFA) biosynthesis in an organism or community that the file does not name
Subsystem of L_lactis_3A (DriesClose/Validation-PaRMMoSaHN), a genome-scale metabolic model of an organism or community that the file does not name. It holds 5 reactions and 1 gene.

- S-Adenosyl-L-methionine + Phospholipid olefinic fatty acid → H+ + S-Adenosyl-homocysteine + Phospholipid cyclopropane fatty acid in the cytosol. S-Adenosyl-L-methionine:unsaturated-phospholipid methyltransferase (cyclizing) (EC 2.1.1.79), encoded by EABAIN_10635.
- 2 S-Adenosyl-L-methionine + phosphatidylethanolamine dihexadec-9enoyl → 3 H+ + 2 S-Adenosyl-homocysteine + cyclopropane phosphatidylethanolamine dihexadec-9,10-cyclo-anoyl in the cytosol. cyclopropane fatty acid synthase (Phosphatidylethanolamine, n-C16:0) (EC 2.1.1.79), encoded by EABAIN_10635.
- 2 S-Adenosyl-L-methionine + Phosphatidylglycerol dihexadec-9-enoyl → 2 H+ + 2 S-Adenosyl-homocysteine + cyclopropane phosphatidylglycerol dihexadec-9,10-cyclo-anoyl in the cytosol. cyclopropane fatty acid synthase (Phosphatidylglycerol, n-C16:0) (EC 2.1.1.79), encoded by EABAIN_10635.
- 2 S-Adenosyl-L-methionine + phosphatidylethanolamine dioctadec-11-enoyl → 3 H+ + 2 S-Adenosyl-homocysteine + cyclopropane phosphatidylethanolamine dioctadec-11,12-cyclo-anoyl in the cytosol. cyclopropane fatty acid synthase (Phosphatidylethanolamine, n-C18:0) (EC 2.1.1.79), encoded by EABAIN_10635.
- 2 S-Adenosyl-L-methionine + Phosphatidylglycerol dioctadec-11-enoyl → 2 H+ + 2 S-Adenosyl-homocysteine + cyclopropane phosphatidylglycerol dioctadec-11,12-cyclo-anoyl in the cytosol. cyclopropane fatty acid synthase (Phosphatidylglycerol, n-C18:0) (EC 2.1.1.79), encoded by EABAIN_10635.